A KEGG organism pathway
Organism: Roseateles sp. DAIF2 (Prokaryotes > Bacteria > Betaproteobacteria > Roseateles)
Projected from a reference pathway through KEGG orthologs, so not all of it need apply to this organism.

## Reaction sequence 1
(1) Pyruvate => (S)-2-Acetolactate. (S)-2-Acetolactate + CO2 <=> 2 Pyruvate (R00226, EC 2.2.1.6). Catalysed by acetolactate synthase I/II/III large subunit: ilvB (G8A07_17220), G8A07_18790, G8A07_19890; acetolactate synthase I/III small subunit: ilvN (G8A07_19885).
(2) (S)-2-Acetolactate <=> 3-Hydroxy-3-methyl-2-oxobutanoic acid (R05071, EC 1.1.1.86). Catalysed by ketol-acid reductoisomerase: ilvC (G8A07_19880).
(3) 3-Hydroxy-3-methyl-2-oxobutanoic acid => (R)-2,3-Dihydroxy-3-methylbutanoate. (R)-2,3-Dihydroxy-3-methylbutanoate + NADP+ <=> 3-Hydroxy-3-methyl-2-oxobutanoic acid + NADPH + H+ (R04440, EC 1.1.1.86). Catalysed by ketol-acid reductoisomerase: ilvC.
  Alternative to steps 2-3: (S)-2-Acetolactate => (R)-2,3-Dihydroxy-3-methylbutanoate. (R)-2,3-Dihydroxy-3-methylbutanoate + NADP+ <=> (S)-2-Acetolactate + NADPH + H+ (R04439, EC 1.1.1.86). Catalysed by ketol-acid reductoisomerase: ilvC.
(4) (R)-2,3-Dihydroxy-3-methylbutanoate => 3-Methyl-2-oxobutanoic acid. (R)-2,3-Dihydroxy-3-methylbutanoate <=> 3-Methyl-2-oxobutanoic acid + H2O (R04441, EC 4.2.1.9). Catalysed by dihydroxy-acid dehydratase: ilvD (G8A07_10860).
(5) 3-Methyl-2-oxobutanoic acid <=> L-Valine. L-Valine + 2-Oxoglutarate <=> 3-Methyl-2-oxobutanoic acid + L-Glutamate (R01214, EC 2.6.1.42). Catalysed by branched-chain amino acid aminotransferase: G8A07_01650.
(6) New starting compound: 2-Oxobutanoate => (S)-2-Aceto-2-hydroxybutanoate. Pyruvate + 2-Oxobutanoate <=> (S)-2-Aceto-2-hydroxybutanoate + CO2 (R08648, EC 2.2.1.6). Catalysed by acetolactate synthase I/II/III large subunit: ilvB, G8A07_18790, G8A07_19890; acetolactate synthase I/III small subunit: ilvN.
(7) (S)-2-Aceto-2-hydroxybutanoate <=> (R)-3-Hydroxy-3-methyl-2-oxopentanoate (R05069, EC 1.1.1.86). Catalysed by ketol-acid reductoisomerase: ilvC.
(8) (R)-3-Hydroxy-3-methyl-2-oxopentanoate => (R)-2,3-Dihydroxy-3-methylpentanoate. (R)-2,3-Dihydroxy-3-methylpentanoate + NADP+ <=> (R)-3-Hydroxy-3-methyl-2-oxopentanoate + NADPH + H+ (R05068, EC 1.1.1.86). Catalysed by ketol-acid reductoisomerase: ilvC.
(9) (R)-2,3-Dihydroxy-3-methylpentanoate => (S)-3-Methyl-2-oxopentanoic acid. (R)-2,3-Dihydroxy-3-methylpentanoate <=> (S)-3-Methyl-2-oxopentanoic acid + H2O (R05070, EC 4.2.1.9). Catalysed by dihydroxy-acid dehydratase: ilvD.
(10) (S)-3-Methyl-2-oxopentanoic acid <=> L-Isoleucine. L-Isoleucine + 2-Oxoglutarate <=> (S)-3-Methyl-2-oxopentanoic acid + L-Glutamate (R02199, EC 2.6.1.42). Catalysed by branched-chain amino acid aminotransferase: G8A07_01650.

## Reaction sequence 2
(1) Oxaloacetate + Acetyl-CoA => Citrate. Citrate + CoA <=> Acetyl-CoA + H2O + Oxaloacetate (R00351, EC 2.3.3.1, 2.3.3.5). Catalysed by citrate synthase: gltA (G8A07_12915); 2-methylcitrate synthase: prpC (G8A07_20280).
(2) Citrate => Isocitrate. Citrate <=> cis-Aconitate + H2O (R01325, EC 4.2.1.3). Catalysed by aconitate hydratase: acnA (G8A07_11060); aconitate hydratase 2 / 2-methylisocitrate dehydratase: acnB (G8A07_12855). Then: Isocitrate <=> cis-Aconitate + H2O (R01900, EC 4.2.1.3). Catalysed by aconitate hydratase: acnA; aconitate hydratase 2 / 2-methylisocitrate dehydratase: acnB. Alternatively: Citrate <=> Isocitrate (R01324, EC 4.2.1.3). Catalysed by aconitate hydratase: acnA; aconitate hydratase 2 / 2-methylisocitrate dehydratase: acnB.
(3) Isocitrate => 2-Oxoglutarate. Isocitrate + NADP+ <=> Oxalosuccinate + NADPH + H+ (R01899, EC 1.1.1.42). Catalysed by isocitrate dehydrogenase: G8A07_10240, icd (G8A07_10460). Then: Oxalosuccinate <=> 2-Oxoglutarate + CO2 (R00268, EC 1.1.1.42). Catalysed by isocitrate dehydrogenase: G8A07_10240, icd. Alternatively: Isocitrate + NADP+ <=> 2-Oxoglutarate + CO2 + NADPH + H+ (R00267, EC 1.1.1.42). Catalysed by isocitrate dehydrogenase: G8A07_10240, icd.

## Reaction sequence 3
(1) L-Glutamate => N-Acetyl-L-glutamate. Acetyl-CoA + L-Glutamate <=> CoA + N-Acetyl-L-glutamate (R00259, EC 2.3.1.1). Catalysed by glutamate N-acetyltransferase / amino-acid N-acetyltransferase: argJ (G8A07_21395); amino-acid N-acetyltransferase: argA (G8A07_19235); N-acetylglutamate synthase: G8A07_20035.
(2) N-Acetyl-L-glutamate => N-Acetyl-L-glutamate 5-phosphate. ATP + N-Acetyl-L-glutamate <=> ADP + N-Acetyl-L-glutamate 5-phosphate (R02649, EC 2.7.2.8). Catalysed by acetylglutamate kinase: argB (G8A07_21555).
(3) N-Acetyl-L-glutamate 5-phosphate => N-Acetyl-L-glutamate 5-semialdehyde. N-Acetyl-L-glutamate 5-semialdehyde + Orthophosphate + NADP+ <=> N-Acetyl-L-glutamate 5-phosphate + NADPH + H+ (R03443, EC 1.2.1.38). Catalysed by N-acetyl-gamma-glutamyl-phosphate reductase: argC (G8A07_00535).
(4) N-Acetyl-L-glutamate 5-semialdehyde => N-Acetylornithine. N-Acetylornithine + 2-Oxoglutarate <=> N-Acetyl-L-glutamate 5-semialdehyde + L-Glutamate (R02283, EC 2.6.1.11). Catalysed by acetylornithine/N-succinyldiaminopimelate aminotransferase: G8A07_14920, G8A07_17680.
(5) N-Acetylornithine => L-Ornithine. N-Acetylornithine + L-Glutamate <=> L-Ornithine + N-Acetyl-L-glutamate (R02282, EC 2.3.1.35). Catalysed by glutamate N-acetyltransferase / amino-acid N-acetyltransferase: argJ.

## Reaction sequence 4
(1) 3-Methyl-2-oxobutanoic acid + Acetyl-CoA => alpha-Isopropylmalate. alpha-Isopropylmalate + CoA <=> Acetyl-CoA + 3-Methyl-2-oxobutanoic acid + H2O (R01213, EC 2.3.3.13). Catalysed by 2-isopropylmalate synthase: G8A07_09025, G8A07_19865, leuA (G8A07_19870).
(2) alpha-Isopropylmalate => (2R,3S)-3-Isopropylmalate. alpha-Isopropylmalate <=> 2-Isopropylmaleate + H2O (R03968, EC 4.2.1.33). Catalysed by 3-isopropylmalate/(R)-2-methylmalate dehydratase large subunit: leuC (G8A07_13170), leuC (G8A07_17490); 3-isopropylmalate/(R)-2-methylmalate dehydratase small subunit: leuD (G8A07_13175), leuD (G8A07_17495). Then: (2R,3S)-3-Isopropylmalate <=> 2-Isopropylmaleate + H2O (R04001, EC 4.2.1.33). Catalysed by 3-isopropylmalate/(R)-2-methylmalate dehydratase large subunit: leuC; 3-isopropylmalate/(R)-2-methylmalate dehydratase small subunit: leuD.
(3) (2R,3S)-3-Isopropylmalate => 4-Methyl-2-oxopentanoate. (2R,3S)-3-Isopropylmalate + NAD+ <=> (2S)-2-Isopropyl-3-oxosuccinate + NADH + H+ (R04426, EC 1.1.1.85). Catalysed by 3-isopropylmalate dehydrogenase: leuB (G8A07_13180). Then: 4-Methyl-2-oxopentanoate + CO2 <=> (2S)-2-Isopropyl-3-oxosuccinate (R01652). Non-enzymatic.

## Reaction sequence 5 (genes listed for only part of it)
(1) Pyruvate => (R)-2-Methylmalate. Reaction R07399. No gene is listed for this step.
(2) (R)-2-Methylmalate => 2-Methylmaleate. (R)-2-Methylmalate <=> 2-Methylmaleate + H2O (R03896, EC 4.2.1.35). Catalysed by 3-isopropylmalate/(R)-2-methylmalate dehydratase large subunit: leuC; 3-isopropylmalate/(R)-2-methylmalate dehydratase small subunit: leuD.
(3) 2-Methylmaleate => D-erythro-3-Methylmalate. 2-Methylmaleate + H2O <=> D-erythro-3-Methylmalate (R03898, EC 4.2.1.35). Catalysed by 3-isopropylmalate/(R)-2-methylmalate dehydratase large subunit: leuC; 3-isopropylmalate/(R)-2-methylmalate dehydratase small subunit: leuD.
(4) D-erythro-3-Methylmalate => 2-Oxobutanoate. 2-Oxobutanoate + CO2 + NADH + H+ <=> D-erythro-3-Methylmalate + NAD+ (R00994, EC 1.1.1.85). Catalysed by 3-isopropylmalate dehydrogenase: leuB.

## Further reactions
  L-Aspartate => 4-Phospho-L-aspartate. ATP + L-Aspartate <=> ADP + 4-Phospho-L-aspartate (R00480, EC 2.7.2.4). Catalysed by aspartate kinase: G8A07_10545.
  4-Phospho-L-aspartate => L-Aspartate 4-semialdehyde. L-Aspartate 4-semialdehyde + Orthophosphate + NADP+ <=> 4-Phospho-L-aspartate + NADPH + H+ (R02291, EC 1.2.1.11). Catalysed by aspartate-semialdehyde dehydrogenase: asd (G8A07_13185).
  2-Oxoglutarate <=> L-Glutamate. L-Alanine + 2-Oxoglutarate <=> Pyruvate + L-Glutamate (R00258, EC 2.6.1.2). Catalysed by alanine-synthesizing transaminase: G8A07_17860.
  2-Oxoglutarate => Succinyl-CoA. 2 Reduced ferredoxin + Succinyl-CoA + CO2 + 2 H+ <=> 2 Oxidized ferredoxin + 2-Oxoglutarate + CoA (R01197, EC 1.2.7.11, 1.2.7.3). Catalysed by 2-oxoglutarate/2-oxoacid ferredoxin oxidoreductase subunit alpha: G8A07_00230; 2-oxoglutarate/2-oxoacid ferredoxin oxidoreductase subunit beta: G8A07_00225.
  2-Oxoglutarate => Succinyl-CoA. 2-Oxoglutarate + CoA + NAD+ <=> Succinyl-CoA + CO2 + NADH + H+ (R08549, EC 1.2.1.105). Catalysed by 2-oxoglutarate dehydrogenase E1 component: G8A07_11210, G8A07_19705; dihydrolipoyl dehydrogenase: G8A07_03160, lpdA (G8A07_07835), lpdA (G8A07_19695); 2-oxoglutarate dehydrogenase E2 component (dihydrolipoamide succinyltransferase): odhB (G8A07_19700).
  2-Oxoadipate => Glutaryl-CoA. 2-Oxoadipate + CoA + NAD+ <=> Glutaryl-CoA + CO2 + NADH + H+ (R01933, EC 1.2.1.-). Catalysed by dihydrolipoyl dehydrogenase: G8A07_03160, lpdA; 2-oxoglutarate dehydrogenase E2 component (dihydrolipoamide succinyltransferase): odhB.
  2-Oxoadipate <=> L-2-Aminoadipate. L-2-Aminoadipate + 2-Oxoglutarate <=> 2-Oxoadipate + L-Glutamate (R01939, EC 2.6.1.39). Catalysed by 2-aminoadipate transaminase: G8A07_03020.
  Pyruvate => Acetyl-CoA. Pyruvate + CoA + NAD+ <=> Acetyl-CoA + CO2 + NADH + H+ (R00209, EC 1.2.1.104). Catalysed by pyruvate dehydrogenase E1 component: aceE (G8A07_07825); dihydrolipoyl dehydrogenase: G8A07_03160, lpdA; pyruvate dehydrogenase E2 component (dihydrolipoyllysine-residue acetyltransferase): aceF (G8A07_07830).
  Pyruvate => Acetyl-CoA. 2 Reduced ferredoxin + Acetyl-CoA + CO2 + 2 H+ <=> 2 Oxidized ferredoxin + Pyruvate + CoA (R01196, EC 1.2.7.11). Catalysed by 2-oxoglutarate/2-oxoacid ferredoxin oxidoreductase subunit alpha: G8A07_00230; 2-oxoglutarate/2-oxoacid ferredoxin oxidoreductase subunit beta: G8A07_00225.
  3-Methyl-2-oxobutanoic acid => 2-Methylpropanoyl-CoA. 3-Methyl-2-oxobutanoic acid + CoA + NAD+ <=> 2-Methylpropanoyl-CoA + CO2 + NADH + H+ (R01210, EC 1.2.1.25). Catalysed by dihydrolipoyl dehydrogenase: G8A07_03160, lpdA.
  2-Oxobutanoate <=> (S)-2-Aminobutanoate. (S)-2-Aminobutanoate + 2-Oxoglutarate <=> 2-Oxobutanoate + L-Glutamate (R10991, EC 2.6.1.42). Catalysed by branched-chain amino acid aminotransferase: G8A07_01650.
  (S)-3-Methyl-2-oxopentanoic acid => (S)-2-Methylbutanoyl-CoA. (S)-3-Methyl-2-oxopentanoic acid + CoA + NAD+ <=> (S)-2-Methylbutanoyl-CoA + CO2 + NADH + H+ (R03171, EC 1.2.1.25). Catalysed by dihydrolipoyl dehydrogenase: G8A07_03160, lpdA.
  alpha-Isopropylmalate => (2R,3S)-3-Isopropylmalate. (2R,3S)-3-Isopropylmalate <=> alpha-Isopropylmalate (R10170, EC 4.2.1.33). Catalysed by 3-isopropylmalate/(R)-2-methylmalate dehydratase large subunit: leuC; 3-isopropylmalate/(R)-2-methylmalate dehydratase small subunit: leuD.
  (2R,3S)-3-Isopropylmalate => 4-Methyl-2-oxopentanoate. (2R,3S)-3-Isopropylmalate + NAD+ <=> 4-Methyl-2-oxopentanoate + CO2 + NADH + H+ (R10052, EC 1.1.1.85). Catalysed by 3-isopropylmalate dehydrogenase: leuB.
  4-Methyl-2-oxopentanoate <=> L-Leucine. L-Leucine + 2-Oxoglutarate <=> 4-Methyl-2-oxopentanoate + L-Glutamate (R01090, EC 2.6.1.42). Catalysed by branched-chain amino acid aminotransferase: G8A07_01650.
  4-Methyl-2-oxopentanoate => 3-Methylbutanoyl-CoA. 4-Methyl-2-oxopentanoate + CoA + NAD+ <=> 3-Methylbutanoyl-CoA + CO2 + NADH + H+ (R01651, EC 1.2.1.25). Catalysed by dihydrolipoyl dehydrogenase: G8A07_03160, lpdA.
  L-Alanine <=> Pyruvate. L-Alanine + Glyoxylate <=> Pyruvate + Glycine (R00369, EC 2.6.1.44, 2.6.1.-). Catalysed by alanine-glyoxylate transaminase / serine-glyoxylate transaminase / serine-pyruvate transaminase: G8A07_17725; 2-aminoadipate transaminase: G8A07_03020.
  2-(2'-Methylthio)ethylmalic acid <=> 3-(2'-Methylthio)ethylmalic acid (R08620, EC 4.2.1.170). Catalysed by 3-isopropylmalate/(R)-2-methylmalate dehydratase large subunit: leuC.
  Links 2-Oxo-5-methylthiopentanoic acid and Homomethionine. 2-Oxo-5-methylthiopentanoic acid + L-Amino acid <=> Homomethionine + 2-Oxo acid (R08622, EC 2.6.1.-). Catalysed by branched-chain amino acid aminotransferase: G8A07_01650.
  2-(3'-Methylthio)propylmalic acid <=> 3-(3'-Methylthio)propylmalic acid (R08624, EC 4.2.1.170). Catalysed by 3-isopropylmalate/(R)-2-methylmalate dehydratase large subunit: leuC.
  Links 2-Oxo-6-methylthiohexanoic acid and Dihomomethionine. 2-Oxo-6-methylthiohexanoic acid + L-Amino acid <=> Dihomomethionine + 2-Oxo acid (R08626, EC 2.6.1.-). Catalysed by branched-chain amino acid aminotransferase: G8A07_01650.
  2-(4'-Methylthio)butylmalic acid <=> 3-(4'-Methylthio)butylmalic acid (R08628, EC 4.2.1.170). Catalysed by 3-isopropylmalate/(R)-2-methylmalate dehydratase large subunit: leuC.
  2-(5'-Methylthio)pentylmalic acid <=> 3-(5'-Methylthio)pentylmalic acid (R08634, EC 4.2.1.170). Catalysed by 3-isopropylmalate/(R)-2-methylmalate dehydratase large subunit: leuC.
  2-(6'-Methylthio)hexylmalic acid <=> 3-(6'-Methylthio)hexylmalic acid (R08641, EC 4.2.1.170). Catalysed by 3-isopropylmalate/(R)-2-methylmalate dehydratase large subunit: leuC.
  2-(7'-Methylthio)heptylmalic acid <=> 3-(7'-Methylthio)heptylmalic acid (R08645, EC 4.2.1.170). Catalysed by 3-isopropylmalate/(R)-2-methylmalate dehydratase large subunit: leuC.

This pathway is 2-Oxocarboxylic acid metabolism - Roseateles sp. DAIF2.
KEGG pathway kia01210
Class: Pathway map

## Modules complete in this genome
  Valine/isoleucine biosynthesis, pyruvate => valine / 2-oxobutanoate => isoleucine (M00019)
  Ornithine biosynthesis, glutamate => ornithine (M00028)
  Citrate cycle, first carbon oxidation, oxaloacetate => 2-oxoglutarate (M00010)
  Citrate cycle, second carbon oxidation, 2-oxoglutarate => oxaloacetate (M00011)
  Leucine biosynthesis, 2-oxoisovalerate => 2-oxoisocaproate (M00432)
  Pyruvate oxidation, pyruvate => acetyl-CoA (M00307)
